AGORA2 Pseudomonas putida GB 1: Phenylalanine metabolism
Organism: Pseudomonas putida GB 1
20 reactions and 33 genes.
Reactions are grouped by the subsystem they have in other AGORA2 strains.

- D-Erythrose 4-phosphate + H2O + Phosphoenolpyruvate => 2-Dehydro-3-deoxy-D-arabino-heptonate 7-phosphate + phosphate in the cytoplasm. 3-deoxy-D-arabino-heptulosonate 7-phosphate synthetase (EC 4.1.2.15), encoded by (PPUTGB1_RS14170 or PPUTGB1_RS09880) and PPUTGB1_RS07365 and unknown gene.
- 2-Dehydro-3-deoxy-D-arabino-heptonate 7-phosphate => 3-Dehydroquinate + phosphate in the cytoplasm. 3-dehydroquinate synthase (EC 4.2.3.4), encoded by PPUTGB1_RS25915.
- 3-Dehydroquinate => 3-Dehydroshikimate + H2O in the cytoplasm. 3-dehydroquinate dehydratase, irreversible (EC 4.2.1.10), encoded by PPUTGB1_RS03085 or PPUTGB1_RS10450.
- 3-Dehydroshikimate => Protocatechuate + H2O in the cytoplasm. 3-Dehydroshikimate hydro-lyase (EC 4.2.1.118), encoded by PPUTGB1_RS20560.
- 3-Dehydroshikimate + H+ + NADPH <=> NADP+ + Shikimate in the cytoplasm. shikimate dehydrogenase (EC 1.1.1.25), encoded by PPUTGB1_RS16285 or PPUTGB1_RS00445 or PPUTGB1_RS10445 or PPUTGB1_RS10925.
- ATP + Shikimate => ADP + H+ + Shikimate 5-phosphate in the cytoplasm. shikimate kinase (EC 2.7.1.71), encoded by 76869.5.5129_1.peg.
- Phosphoenolpyruvate + Shikimate 5-phosphate <=> 5-O-(1-Carboxyvinyl)-3-phosphoshikimate + phosphate in the cytoplasm. 3-phosphoshikimate 1-carboxyvinyltransferase (EC 2.5.1.19), encoded by 76869.5.1367_23_6.peg.
- 5-O-(1-Carboxyvinyl)-3-phosphoshikimate => chorismate + phosphate in the cytoplasm. chorismate synthase (EC 4.2.3.5), encoded by 76869.5.1415_9.peg.
- chorismate => Prephenate in the cytoplasm. chorismate mutase (EC 5.4.99.5), encoded by 76869.5.1366_10_13.peg.
- L-Arogenate + Oxaloacetate <=> L-aspartate + Prephenate in the cytoplasm. L-arogenate:2-oxoglutarate aminotransferase (EC 2.6.1.57), encoded by 76869.5.1456_21.peg or 76869.5.1515_16.peg or 76869.5.2158_21.peg or 76869.5.2192_21.peg or 76869.5.2331_16.peg or 76869.5.3204_21.peg or 76869.5.3291_21.peg or 76869.5.4307_21.peg or 76869.5.5327_21.peg or 76869.5.981_20.peg.
- H+ + Prephenate => CO2 + H2O + keto-phenylpyruvate in the cytoplasm. prephenate dehydratase (EC 4.2.1.51), encoded by 76869.5.1366_10_13.peg.
- 2-Oxoglutarate + L-phenylalanine <=> L-glutamate + keto-phenylpyruvate in the cytoplasm. Phenylalanine Transaminase (EC 2.6.1.1, 2.6.1.42, 2.6.1.5, 2.6.1.57, 2.6.1.58, 2.6.1.9), encoded by 76869.5.1456_21.peg or 76869.5.1515_16.peg or 76869.5.2158_21.peg or 76869.5.2192_21.peg or 76869.5.2331_16.peg or 76869.5.3204_21.peg or 76869.5.3291_21.peg or 76869.5.4307_21.peg or 76869.5.5327_21.peg or 76869.5.981_20.peg.
- O2 + keto-phenylpyruvate => 2-Hydroxyphenylacetate + CO2 in the cytoplasm. Phenylpyruvate:Oxygen Oxidoreductase (Hydroxylating, Decarboxylating) (EC 1.13.11.27), encoded by PPUTGB1_RS17010 or PPUTGB1_RS12755.
- H2O + 2-Oxopent-4-enoate => 4-Hydroxy-2-oxopentanoate in the cytoplasm. 2-oxopent-4-enoate hydratase (EC 4.2.1.80), encoded by PPUTGB1_RS15965.
- O2 + L-phenylalanine + 5,6,7,8-tetrahydrobiopterin => 6,7-dihydrobiopterin + H2O + L-tyrosine in the cytoplasm. L-Phenylalanine,tetrahydrobiopterin:oxygen oxidoreductase (EC 1.14.16.1), encoded by PPUTGB1_RS20195.
- O2 + L-phenylalanine + 5,6,7,8-tetrahydrobiopterin => 4a-hydroxytetrahydrobiopterin + L-tyrosine in the cytoplasm. L-Phenylalanine, Tetrahydrobiopterin:Oxygen Oxidoreductase (4-Hydroxylating), encoded by PPUTGB1_RS20195.
- H+ + L-phenylalanine => CO2 + 2-phenylethanamine in the cytoplasm. L-Phenylalanine Carboxy-Lyase (EC 4.1.1.28, 4.1.1.53), encoded by PPUTGB1_RS17020.
- Pyrroloquinoline-quinone + Quinate => 3-Dehydroquinate + Reduced pyrroloquinoline-quinone in the cytoplasm. Quinate:pyrroloquinoline-quinone 5-oxidoreductase (EC 1.1.99.25), encoded by PPUTGB1_RS12010.
- H2O + NAD+ + phenylacetaldehyde => 2 H+ + NADH + phenylacetate in the cytoplasm. Phenylacetaldehyde:NAD+ Oxidoreductase Phenylalanine Metabolism Styrene Degradation (EC 1.2.1.5), encoded by PPUTGB1_RS11375.
- ATP + CoA + phenylacetate => AMP + phenylacetyl-CoA(4-) + Diphosphate in the cytoplasm. Phenylacetate Coenzyme A Ligase (EC 6.2.1.30), encoded by PPUTGB1_RS13330.

Genes: 76869.5.1366_10_13.peg, 76869.5.1415_9.peg, PPUTGB1_RS14170, PPUTGB1_RS09880, PPUTGB1_RS07365, PPUTGB1_RS25915, PPUTGB1_RS03085, PPUTGB1_RS10450, PPUTGB1_RS20560, 76869.5.1456_21.peg, 76869.5.1515_16.peg, 76869.5.2158_21.peg, 76869.5.2192_21.peg, 76869.5.2331_16.peg, 76869.5.3204_21.peg, 76869.5.3291_21.peg, 76869.5.4307_21.peg, 76869.5.5327_21.peg, 76869.5.981_20.peg, PPUTGB1_RS15965, PPUTGB1_RS13330, PPUTGB1_RS20195, PPUTGB1_RS17020, PPUTGB1_RS17010, PPUTGB1_RS12755, 76869.5.1367_23_6.peg, PPUTGB1_RS12010, PPUTGB1_RS16285, PPUTGB1_RS00445, PPUTGB1_RS10445, PPUTGB1_RS10925, 76869.5.5129_1.peg, PPUTGB1_RS11375